Glycolysis / Gluconeogenesis in Homo sapiens
Subsystem of blankName (saracardoso/Metabolic_Models), a genome-scale metabolic model of Homo sapiens. It holds 40 reactions and 81 genes.

- ethanol + NAD+ -> acetaldehyde + H+ + NADH in the cytosol. MAR03905 (EC 1.1.1.1, 1.1.1.71), encoded by ADHFE1 or ADH6 or PTGR3 or ADH1A or ADH7 or ADH1B or ADH5 or ADH4 or ADH1C. PMID 10868354, 12491384, 12818203, 14674758, 15289102, 15299346, 15327949, 15682493, 15713978. Rhea 25291, 25290; KEGG R00754; MetaNetX MNXR95725. Closed in the default model.
- acetaldehyde + H2O + NADP+ -> acetate + 2 H+ + NADPH in the cytosol. MAR04283 (EC 1.2.1.5), encoded by ALDH3B1 or ALDH3A1 or ALDH3B2 or ALDH1A3. PMID 16411662, 2060039, 7779080, 8155713, 8605195, 9228057. Rhea 25299, 25298; KEGG R00711; MetaNetX MNXR95750. Closed in the default model.
- acetate + ATP + CoA -> acetyl-CoA + AMP + PPi in the cytosol. MAR04097 (EC 6.2.1.1), encoded by ACSS2. PMID 10843999, 11150295, 2884217, 4737256, 5995. Rhea 23177, 23176; KEGG R00235; MetaNetX MNXR95413. Closed in the default model.
- acetate + ATP + H+ -> acetyl adenylate + PPi in the cytosol. MAR04133 (EC 6.2.1.1), encoded by ACSS2. PMID 10843999, 14086739, 238571, 2901103. KEGG R00316; MetaNetX MNXR105307. Closed in the default model.
- acetyl adenylate + CoA -> acetyl-CoA + AMP + H+ in the cytosol. MAR04108 (EC 6.2.1.1), encoded by ACSS2. PMID 10843999, 14086739, 238571, 2901103. KEGG R00236; MetaNetX MNXR105304. Closed in the default model.
- ethanol + NADP+ -> acetaldehyde + H+ + NADPH in the cytosol. MAR03907 (EC 1.1.1.2), encoded by AKR1A1. KEGG R00746; MetaNetX MNXR95726.
- CoA + NAD+ + pyruvate -> acetyl-CoA + CO2 + NADH in the mitochondria. MAR04137 (EC 1.2.4.1, 2.3.1.12, 1.8.1.4, 1.2.1.51), encoded by DLD and PDHX and (PDHA1 or PDHA2) and DLAT and PDHB. PMID 11079566, 2643922, 8548923, 2249846. Rhea 28043, 28042; KEGG R00209; MetaNetX MNXR102425.
- H+ + NADH + pyruvate <-> L-lactate + NAD+ in the peroxisome. MAR04281 (EC 1.1.1.27), encoded by LDHB or LDHA or UEVLD or LDHC or LDHAL6A or LDHAL6B. PMID 12042361, 17045662, 7449128, 9927705. KEGG R00703; MetaNetX MNXR101040.
- acetaldehyde + H2O + NAD+ -> acetate + 2 H+ + NADH in the mitochondria. MAR08357 (EC 1.2.1.3), encoded by ALDH3A2 or ALDH2 or ALDH1B1 or ALDH9A1 or ALDH7A1. Rhea 25295, 25294; KEGG R00710; MetaNetX MNXR106570, MNXR95749. Closed in the default model.
- acetate + ATP + CoA -> acetyl-CoA + AMP + PPi in the mitochondria. MAR04099 (EC 6.2.1.1), encoded by ACSS3 or ACSS1. PMID 10843999, 11150295, 2884217, 4737256, 5995. Rhea 23177, 23176; KEGG R00235; MetaNetX MNXR95413. Closed in the default model.
- H2O + methylglyoxal + NADP+ -> 2 H+ + NADPH + pyruvate in the cytosol. MAR04360 (EC 1.2.1.49), encoded by PTGR3. PMID 20958, 4383524, 4391087, 6014, 7107625, 7107626, 7144586, 7763257, 7993370. KEGG R00205; MetaNetX MNXR95787.
- H+ + NADH + pyruvate -> L-lactate + NAD+ in the cytosol. MAR04388 (EC 1.1.1.27), encoded by LDHB or LDHA or UEVLD or LDHC or LDHAL6A or LDHAL6B. PMID 12042361, 17045662, 7449128, 9927705. KEGG R00703; MetaNetX MNXR101040. Closed in the default model.
- 2-phospho-D-glycerate <-> H2O + PEP in the cytosol. MAR04363 (EC 4.2.1.11), encoded by ENO1 or ENO3 or ENO2. PMID 3536714, 7357031. KEGG R00658; MetaNetX MNXR97932.
- ADP + H+ + PEP -> ATP + pyruvate in the cytosol. MAR04358 (EC 2.7.1.40), encoded by PKM or TMEM54 or PKLR or HCN3. PMID 1009117, 7154942. Rhea 18159, 18157; KEGG R00200; MetaNetX MNXR103371. Closed in the default model.
- 2-phospho-D-glycerate <-> 3-phospho-D-glycerate in the cytosol. MAR04365 (EC 5.4.2.11), encoded by PGAM2 or PGAM1 or BPGM or PGAM4. PMID 2840859, 6322090, 9688259. KEGG R01518; MetaNetX MNXR102547.
- 1,3-bisphospho-D-glycerate + ADP <-> 3-phospho-D-glycerate + ATP in the cytosol. MAR04368 (EC 2.7.2.3), encoded by CRISP3 or PGK1 or MIA3 or PGK2. PMID 367367, 4203909. KEGG R01512; MetaNetX MNXR102538.
- 1,3-bisphospho-D-glycerate + H2O -> 3-phospho-D-glycerate + H+ + Pi in the cytosol. MAR04370 (EC 3.6.1.7), encoded by ACYP1 or ACYP2. KEGG R01515; MetaNetX MNXR95410.
- 1,3-bisphospho-D-glycerate -> 2,3-bisphospho-D-glycerate + H+ in the cytosol. MAR04371 (EC 5.4.2.1, 5.4.2.4), encoded by PGAM2 or PGAM1 or BPGM or PGAM4. KEGG R01662; MetaNetX MNXR107112.
- 2,3-bisphospho-D-glycerate + H2O -> 3-phospho-D-glycerate + Pi in the cytosol. MAR04372 (EC 3.1.3.13), encoded by BPGM. KEGG R01516; MetaNetX MNXR107035. Closed in the default model.
- 1,3-bisphospho-D-glycerate + H+ + NADH <-> GAP + NAD+ + Pi in the cytosol. MAR04373 (EC 1.2.1.12), encoded by GAPDHS or GAPDH. PMID 12027953, 14993695, 3370218, 7144574. KEGG R01061; MetaNetX MNXR100040.
- DHAP + GAP <-> fructose-1,6-bisphosphate in the cytosol. MAR04375 (EC 4.1.2.13), encoded by ALDOC or ALDOB or ALDOA or LOC112694756. PMID 10641038, 10797566, 12417303, 12676688, 1392515, 2752067. KEGG R01068; MetaNetX MNXR99459.
- fructose-1,6-bisphosphate + H2O -> fructose-6-phosphate + Pi in the cytosol. MAR04377 (EC 3.1.3.11), encoded by FBP2 or FBP1. PMID 15295071, 214743, 3032541. KEGG R00762; MetaNetX MNXR106670, MNXR99465. Closed in the default model.
- ATP + fructose-6-phosphate -> ADP + fructose-1,6-bisphosphate + H+ in the cytosol. MAR04379 (EC 2.7.1.11), encoded by PFKP or PFKL or PFKM. PMID 12049998, 5667967. KEGG R00756; MetaNetX MNXR102507, MNXR106666. Closed in the default model.
- fructose-6-phosphate + UTP -> fructose-1,6-bisphosphate + H+ + UDP in the cytosol. MAR04301 (EC 2.7.1.11), encoded by PFKP or PFKL or PFKM or CFAP410. PMID 11945275, 4276999. KEGG R00769; MetaNetX MNXR105312, MNXR106676. Closed in the default model.
- fructose-6-phosphate <-> glucose-6-phosphate in the cytosol. MAR04381 (EC 5.3.1.9), encoded by GPI. PMID 2272676, 2843500. KEGG R00771; MetaNetX MNXR102535, MNXR106678.
- beta-D-glucose-6-phosphate <-> glucose-6-phosphate in the cytosol. MAR07748 (EC 5.3.1.9), encoded by GPI. KEGG R02739; MetaNetX MNXR99911.
- beta-D-glucose-6-phosphate <-> fructose-6-phosphate in the cytosol. MAR07749 (EC 5.3.1.9), encoded by GPI. KEGG R03321; MetaNetX MNXR99910.
- DHAP <-> GAP in the cytosol. MAR04391 (EC 5.3.1.1), encoded by TPI1. PMID 1168838, 15262334, 15522269, 1959537, 2339591. KEGG R01015; MetaNetX MNXR104918.
- glucose-1-phosphate -> glucose-6-phosphate in the cytosol. MAR04396 (EC 5.4.2.2, 5.4.2.5, 5.4.2.6, 5.2.2.2), encoded by PGM1 or PGM5 or PGM2. PMID 600270. KEGG R08639; MetaNetX MNXR102528, MNXR102548. Closed in the default model.
- glucose-6-phosphate + H2O -> glucose + Pi in the endoplasmic reticulum. MAR04521 (EC 3.1.3.9), encoded by G6PC1 or G6PC3 or G6PC2. PMID 12101013, 12485600, 1662952, 6291517, 6321405, 6935637. KEGG R00303; MetaNetX MNXR99912. Closed in the default model.
- H+ + lipoamide + pyruvate -> CO2 + S-acetyldihydrolipoamide in the mitochondria. MAR06410 (EC 1.2.4.1), encoded by (PDHA1 and PDHB) or (PDHA2 and PDHB). PMID 18032470, 2323578, 2748588. KEGG R01699; MetaNetX MNXR102427, MNXR107129. Closed in the default model.
- CoA + S-acetyldihydrolipoamide -> acetyl-CoA + dihydrolipoamide in the mitochondria. MAR06412 (EC 2.3.1.12), encoded by (DLD and PDHA1 and DLAT and PDHB) or (DLD and DLAT and PDHA2 and PDHB). PMID 12108679, 14741190. KEGG R02569; MetaNetX MNXR102430, MNXR107584. Closed in the default model.
- beta-D-glucose <-> glucose in the cytosol. MAR07745 (EC 5.1.3.3), encoded by GALM. KEGG R01602; MetaNetX MNXR107082.
- ATP + glucose -> ADP + glucose-6-phosphate + H+ in the cytosol. MAR04394 (EC 2.7.1.1, 2.7.1.2, 2.7.1.147), encoded by GCK or HKDC1 or HK1 or ADPGK or HK2 or HK3. PMID 16906315, 7061426, 7150652, 8717435. KEGG R00299; MetaNetX MNXR100612. Closed in the default model.
- ATP + beta-D-glucose -> ADP + beta-D-glucose-6-phosphate + H+ in the cytosol. MAR07746 (EC 2.7.1.1, 2.7.1.2), encoded by GCK or HKDC1 or HK1 or HK2 or HK3. KEGG R01600; MetaNetX MNXR107081. Closed in the default model.
- ADP + beta-D-glucose -> AMP + beta-D-glucose-6-phosphate + H+ in the cytosol. MAR07747 (EC 2.7.1.147), encoded by ADPGK. KEGG R09086; MetaNetX MNXR112530.
- ethanol + H2O2 -> acetaldehyde + 2 H2O in the peroxisome. MAR08360 (EC 1.11.1.6), encoded by CAT. MetaNetX MNXR96461.
- ethanol + H+ + NADPH + O2 -> acetaldehyde + 2 H2O + NADP+ in the cytosol. MAR08757, encoded by CYP2E1. MetaNetX MNXR97980. Closed in the default model.
- FAD [mitochondria] + sn-glycerol-3-phosphate [cytosol] -> DHAP [cytosol] + FADH2 [mitochondria]. Glycerol-3-Phosphate Dehydrogenase (FAD), Mitochondrial (EC 1.1.99.5), encoded by GPD2. PMID 11385633, 8549872. MetaNetX MNXR99878. Closed in the default model.
- DHAP + erythrose-4-phosphate -> sedoheptulose-1,7-bisphosphate in the cytosol. MAR04355 (EC 4.1.2.13), encoded by ALDOC or ALDOB or ALDOA or LOC112694756. PMID 10214945, 2198022, 4052378, 4084320, 6952783. KEGG R01829; MetaNetX MNXR105337, MNXR99461. Closed in the default model.